Leptolyngbya_sp.O-77 (paromita98/RECONSTRUCTION-OF-GENOME-SCALE-METABOLIC-MODEL): ethylene glycol degradation
Organism: an organism or community that the file does not name
6 reactions and 5 genes.

1. 1,2-Ethanediol:NAD+ oxidoreductase (rxn01305_c0), EC 1.1.1.77
   NAD + 1,2-Ethanediol ⇌ H+ + NADH + Glycolaldehyde  (cytosol)
   Genes: NZ_AP017367_1_4647429_4644829

2. glycolaldehyde:NAD+ oxidoreductase (rxn00979_c0), EC 1.2.1.21
   H2O + NAD + Glycolaldehyde ⇌ 2 H+ + NADH + Glycolate  (cytosol)
   Genes: NZ_AP017367_1_1610147_1608759 or NZ_AP017367_1_3377048_3378463 or NZ_AP017367_1_3406301_3404772 or NZ_AP017367_1_834856_833459

3. Propane-1,2-diol:NAD+ oxidoreductase (rxn01615_c0), EC 1.1.1.77
   NAD + 1,2-Propanediol ⇌ H+ + NADH + L-Lactaldehyde  (cytosol)
   Genes: NZ_AP017367_1_4647429_4644829

4. (S)-lactaldehyde:NAD+ oxidoreductase (rxn01053_c0), EC 1.2.1.21
   H2O + NAD + L-Lactaldehyde → 2 H+ + NADH + L-Lactate  (cytosol)
   Genes: NZ_AP017367_1_1610147_1608759 or NZ_AP017367_1_3377048_3378463 or NZ_AP017367_1_3406301_3404772 or NZ_AP017367_1_834856_833459

5. (S)-Propane-1,2-diol:NAD+ oxidoreductase (rxn15317_c0), EC 1.1.1.77
   NAD + (2S)-propane-1,2-diol ⇌ H+ + NADH + L-Lactaldehyde  (cytosol)
   Genes: NZ_AP017367_1_4647429_4644829

6. (R)-Propane-1,2-diol:NAD+ oxidoreductase (rxn02209_c0), EC 1.1.1.77
   NAD + (R)-1,2-Propanediol ⇌ H+ + NADH + D-Lactaldehyde  (cytosol)
   Genes: NZ_AP017367_1_4647429_4644829

Genes: NZ_AP017367_1_1610147_1608759, NZ_AP017367_1_3377048_3378463, NZ_AP017367_1_3406301_3404772, NZ_AP017367_1_834856_833459, NZ_AP017367_1_4647429_4644829